De Novo Triacylglycerol Biosynthesis TG(i-20:0/i-24:0/a-13:0) (SMP0040692, PW041596)

Organism: Homo sapiens
Category: Metabolic

Summary:
A triglyceride (TG, triacylglycerol, TAG, or triacylglyceride) is an ester derived from glycerol and three fatty acids. Triglycerides are the main constituents of body fat in humans and other animals, as well as vegetable fat. They are also present in the blood to enable the bidirectional transference of adipose fat and blood glucose from the liver, and are a major component of human skin oils. (Wikipedia) De novo biosynthesis of triglycerides is also known as the phosphatidic acid pathway, and it is mainly associated with the liver and adipose tissue. All membrane-localized enzymes are coloured dark green in the image. First, dihydroxyacetone phosphate (or glycerone phosphate) from glycolysis is used by the cytosolic enzyme glycerol-3-phosphate dehydrogenase [NAD(+)] to synthesize sn-glycerol 3-phosphate. Second, the mitochondrial outer membrane enzyme glycerol-3-phosphate acyltransferase esterifies an acyl-group to the sn-1 position of sn-glycerol 3-phosphate to form 1-acyl-sn-glycerol 3-phosphate (lysophosphatidic acid or LPA). The next three steps are localized to the endoplasmic reticulum membrane. The enzyme 1-acyl-sn-glycerol-3-phosphate acyltransferase converts LPA into phosphatidic acid (1,2-diacyl-sn-glycerol 3-phosphate) by esterifying an acyl-group to the sn-2 position of the glycerol backbone. Next, magnesium-dependent phosphatidate phosphatase catalyzes the conversion of phosphatidic acid into diacylglycerol. Last, the enzyme diacylglycerol O-acyltransferase synthesizes triacylglycerol from diacylglycerol and a fatty acyl-CoA.

Steps:
1. NADH + Dihydroxyacetone phosphate + Hydrogen Ion => NAD + Glycerol 3-phosphate; catalyst: Glycerol-3-phosphate dehydrogenase [NAD(+)], cytoplasmic (GPD1)
2. Isoeicosanoyl-CoA + Glycerol 3-phosphate => Coenzyme A + LPA(i-20:0/0:0); catalyst: Glycerol-3-phosphate acyltransferase 1, mitochondrial (GPAM)
3. Isotetracosanoyl-CoA + LPA(i-20:0/0:0) => Coenzyme A + PA(i-20:0/i-24:0); catalyst: 1-acyl-sn-glycerol-3-phosphate acyltransferase alpha (AGPAT1)
4. PA(i-20:0/i-24:0) + Water => DG(i-20:0/i-24:0/0:0) + Phosphate; catalyst: Phosphatidate phosphatase LPIN1 (LPIN1)
5. Anteisotridecanoyl-CoA + DG(i-20:0/i-24:0/0:0) => TG(i-20:0/i-24:0/a-13:0) + Coenzyme A; catalyst: Diacylglycerol O-acyltransferase 1 (DGAT1)

Linked pathways:
Glycolysis via Dihydroxyacetone phosphate

Proteins:
Glycerol-3-phosphate acyltransferase 1, mitochondrial (GPAM, Q9HCL2); Glycerol-3-phosphate dehydrogenase [NAD(+)], cytoplasmic (GPD1, P21695); 1-acyl-sn-glycerol-3-phosphate acyltransferase alpha (AGPAT1, Q99943); Diacylglycerol O-acyltransferase 1 (DGAT1, O75907); Phosphatidate phosphatase LPIN1 (LPIN1, Q14693)

Metabolites:
Anteisotridecanoyl-CoA; Coenzyme A; DG(i-20:0/i-24:0/0:0); Dihydroxyacetone phosphate; Glycerol 3-phosphate; Hydrogen Ion; Isoeicosanoyl-CoA; Isotetracosanoyl-CoA; LPA(i-20:0/0:0); NAD; NADH; PA(i-20:0/i-24:0); Phosphate; TG(i-20:0/i-24:0/a-13:0); Water

References:
PMID 18238778, PMID 21873652, PMID 16214399, PMID 8944226, PMID 24549054, PMID 7772607, PMID 14702039, PMID 17974005